One subsystem of AGORA2 Serratia liquefaciens ATCC 27592, a genome-scale metabolic model of Serratia liquefaciens ATCC 27592, version 2.01: 3 reactions and 3 genes.

- 4-Hydroxymethylsalicylate + 2 H+ + NADH + O2 → 4-Hydroxymethylcatechol + CO2 + H2O + NAD+ in the cytosol. salicylate,NADH:oxygen oxidoreductase (EC 1.14.13.1), encoded by g.210587.CDS.2950 or g.210587.CDS.2467 or g.210587.CDS.2523.
- 2 H+ + m-Cresotic acid + NADH + O2 → 4-Methylcatechol + CO2 + H2O + NAD+ in the cytosol. salicylate,NADH:oxygen oxidoreductase (EC 1.14.13.1), encoded by g.210587.CDS.2950 or g.210587.CDS.2467 or g.210587.CDS.2523.
- 3-Methylsalicylate + 2 H+ + NADH + O2 → 3-Methylcatechol + CO2 + H2O + NAD+ in the cytosol. salicylate,NADH:oxygen oxidoreductase (EC 1.14.13.1), encoded by g.210587.CDS.2467 or g.210587.CDS.2950 or g.210587.CDS.2523.

Genes: g.210587.CDS.2950, g.210587.CDS.2467, g.210587.CDS.2523

Subsystem: Naphthalene degradation